Transport, Inner Membrane in an organism or community that the file does not name
Subsystem of P3_B1 (Mvgnu/glyclact), a genome-scale metabolic model of an organism or community that the file does not name. It holds 125 reactions and 41 genes.
The model file names no subsystems; reactions are grouped by the subsystem or pathway that their identifiers have in BiGG, VMH, KEGG or MetaCyc, so a group may be only a fragment of its pathway.

- 1,2-Diacyl-sn-glycerol (didodecanoyl, n-C12:0) [periplasm] -> 1,2-Diacyl-sn-glycerol (didodecanoyl, n-C12:0) [cytosol]. 1,2 diacylglycerol transport via flipping (periplasm to cytoplasm, n-C12:0), no gene assigned.
- 1,2-Diacyl-sn-glycerol (ditetradecanoyl, n-C14:0) [periplasm] -> 1,2-Diacyl-sn-glycerol (ditetradecanoyl, n-C14:0) [cytosol]. 1,2 diacylglycerol transport via flipping (periplasm to cytoplasm, n-C14:0), no gene assigned.
- 1,2-Diacyl-sn-glycerol (ditetradec-7-enoyl, n-C14:1) [periplasm] -> 1,2-Diacyl-sn-glycerol (ditetradec-7-enoyl, n-C14:1) [cytosol]. 1,2 diacylglycerol transport via flipping (periplasm to cytoplasm, n-C14:1), no gene assigned.
- 1,2-Diacyl-sn-glycerol (dihexadecanoyl, n-C16:0) [periplasm] -> 1,2-Diacyl-sn-glycerol (dihexadecanoyl, n-C16:0) [cytosol]. 1,2 diacylglycerol transport via flipping (periplasm to cytoplasm, n-C16:0), no gene assigned.
- 1,2-Diacyl-sn-glycerol (dihexadec-9-enoyl, n-C16:1) [periplasm] -> 1,2-Diacyl-sn-glycerol (dihexadec-9-enoyl, n-C16:1) [cytosol]. 1,2 diacylglycerol transport via flipping (periplasm to cytoplasm, n-C16:1), no gene assigned.
- 1,2-Diacyl-sn-glycerol (dioctadecanoyl, n-C18:0) [periplasm] -> 1,2-Diacyl-sn-glycerol (dioctadecanoyl, n-C18:0) [cytosol]. 1,2 diacylglycerol transport via flipping (periplasm to cytoplasm, n-C18:0), no gene assigned.
- 1,2-Diacyl-sn-glycerol (dioctadec-11-enoyl, n-C18:1) [periplasm] -> 1,2-Diacyl-sn-glycerol (dioctadec-11-enoyl, n-C18:1) [cytosol]. 1,2 diacylglycerol transport via flipping (periplasm to cytoplasm, n-C18:1), no gene assigned.
- 1,4-alpha-D-glucan [periplasm] + ATP [cytosol] + H2O [cytosol] -> 1,4-alpha-D-glucan [cytosol] + ADP [cytosol] + H+ [cytosol] + Phosphate [cytosol]. 1,4-alpha-D-glucan transport via ABC system (periplasm), no gene assigned.
- 2,5-diketo-D-gluconate [periplasm] + H+ [periplasm] -> 2,5-diketo-D-gluconate [cytosol] + H+ [cytosol]. 2 5 diketo D gluconate transport via proton symport  reversible  periplasm, no gene assigned.
- 2-Acyl-sn-glycero-3-phosphoethanolamine (n-C12:0) [periplasm] -> 2-Acyl-sn-glycero-3-phosphoethanolamine (n-C12:0) [cytosol]. 2-Acyl-sn-glycero-3-phosphoethanolamine (n-C12:0) transporter via facilitated diffusion (periplasm), no gene assigned.
- 2-Acyl-sn-glycero-3-phosphoethanolamine (n-C14:1) [periplasm] -> 2-Acyl-sn-glycero-3-phosphoethanolamine (n-C14:1) [cytosol]. 2-Acyl-sn-glycero-3-phosphoethanolamine (n-C14:1) transporter via facilitated diffusion (periplasm), no gene assigned.
- 2-Acyl-sn-glycero-3-phosphoethanolamine (n-C16:1) [periplasm] -> 2-Acyl-sn-glycero-3-phosphoethanolamine (n-C16:1) [cytosol]. 2-Acyl-sn-glycero-3-phosphoethanolamine (n-C16:1) transporter via facilitated diffusion (periplasm), no gene assigned.
- 2-Acyl-sn-glycero-3-phosphoglycerol (n-C12:0) [periplasm] -> 2-Acyl-sn-glycero-3-phosphoglycerol (n-C12:0) [cytosol]. 2-Acyl-sn-glycero-3-phosphoglycerol (n-C12:0) transporter via facilitated diffusion (periplasm), no gene assigned.
- 2-Acyl-sn-glycero-3-phosphoglycerol (n-C14:0) [periplasm] -> 2-Acyl-sn-glycero-3-phosphoglycerol (n-C14:0) [cytosol]. 2-Acyl-sn-glycero-3-phosphoglycerol (n-C14:0) transporter via facilitated diffusion (periplasm), no gene assigned.
- 2-Acyl-sn-glycero-3-phosphoglycerol (n-C14:1) [periplasm] -> 2-Acyl-sn-glycero-3-phosphoglycerol (n-C14:1) [cytosol]. 2-Acyl-sn-glycero-3-phosphoglycerol (n-C14:1) transporter via facilitated diffusion (periplasm), no gene assigned.
- 2-Acyl-sn-glycero-3-phosphoglycerol (n-C16:0) [periplasm] -> 2-Acyl-sn-glycero-3-phosphoglycerol (n-C16:0) [cytosol]. 2-Acyl-sn-glycero-3-phosphoglycerol (n-C16:0) transporter via facilitated diffusion (periplasm), no gene assigned.
- 2-Acyl-sn-glycero-3-phosphoglycerol (n-C16:1) [periplasm] -> 2-Acyl-sn-glycero-3-phosphoglycerol (n-C16:1) [cytosol]. 2-Acyl-sn-glycero-3-phosphoglycerol (n-C16:1) transporter via facilitated diffusion (periplasm), no gene assigned.
- 2-Acyl-sn-glycero-3-phosphoglycerol (n-C18:0) [periplasm] -> 2-Acyl-sn-glycero-3-phosphoglycerol (n-C18:0) [cytosol]. 2-Acyl-sn-glycero-3-phosphoglycerol (n-C18:0) transporter via facilitated diffusion (periplasm), no gene assigned.
- 2-Acyl-sn-glycero-3-phosphoglycerol (n-C18:1) [periplasm] -> 2-Acyl-sn-glycero-3-phosphoglycerol (n-C18:1) [cytosol]. 2-Acyl-sn-glycero-3-phosphoglycerol (n-C18:1) transporter via facilitated diffusion (periplasm), no gene assigned.
- 2-Dehydro-D-gluconate [periplasm] + H+ [periplasm] -> 2-Dehydro-D-gluconate [cytosol] + H+ [cytosol]. 2 ketogluconate transporter, no gene assigned.
- (2R,4S)-2-methyl-2,3,3,4-tetrahydroxytetrahydrofuran [cytosol] -> (2R,4S)-2-methyl-2,3,3,4-tetrahydroxytetrahydrofuran [periplasm]. Quorum signal AI-2 exporter, encoded by HABNMBOG_00633.
- D-Alanyl-D-alanine [periplasm] + ATP [cytosol] + H2O [cytosol] -> ADP [cytosol] + D-Alanyl-D-alanine [cytosol] + H+ [cytosol] + Phosphate [cytosol]. D-alanyl-D-alanine (DalaDala) transport via ABC system (periplasm), encoded by HABNMBOG_02359.
- D-Allose [periplasm] + ATP [cytosol] + H2O [cytosol] -> ADP [cytosol] + D-Allose [cytosol] + H+ [cytosol] + Phosphate [cytosol]. D-allose transport via ABC system (periplasm), encoded by HABNMBOG_01332.
- L-Arabinose [cytosol] + H+ [periplasm] -> L-Arabinose [periplasm] + H+ [cytosol]. L-arabinose transport via proton antiport (periplasm), encoded by HABNMBOG_00145.
- Arsenate [periplasm] + H+ [periplasm] -> Arsenate [cytosol] + H+ [cytosol]. Arsenate reversible transport via symport (periplasm), no gene assigned.
- L-Aspartate [periplasm] + ATP [cytosol] + H2O [cytosol] -> ADP [cytosol] + L-Aspartate [cytosol] + H+ [cytosol] + Phosphate [cytosol]. L-aspartate transport via ABC system (periplasm) (EC 3.6.3.21), encoded by HABNMBOG_02101 or HABNMBOG_02569.
- L-Aspartate [periplasm] <-> L-Aspartate [cytosol]. L-aspartate uptake via facillitated diffusion, no gene assigned.
- Beta-Alanine [periplasm] + H+ [periplasm] -> Beta-Alanine [cytosol] + H+ [cytosol]. Beta-alanine transport in via proton symport (periplasm), encoded by HABNMBOG_02133.
- ATP [cytosol] + H2O [cytosol] + Bicarbonate [periplasm] -> ADP [cytosol] + H+ [cytosol] + Bicarbonate [cytosol] + Phosphate [cytosol]. Bicarbonate transport via ABC system (periplasm), encoded by HABNMBOG_00863.
- 1,5-Diaminopentane [cytosol] + H+ [periplasm] + L-Lysine [periplasm] -> 1,5-Diaminopentane [periplasm] + H+ [cytosol] + L-Lysine [cytosol]. Lysine/Cadaverine antiporter (periplasm), no gene assigned.
- Cellobiose [extracellular space] + Phosphoenolpyruvate [cytosol] -> 6-Phospho-beta-D-glucosyl-(1,4)-D-glucose [cytosol] + Pyruvate [cytosol]. Cellobiose transport via PEPPyr PTS, encoded by HABNMBOG_01428 or (HABNMBOG_00450 and HABNMBOG_00451) or (HABNMBOG_01428 and HABNMBOG_01431) or (HABNMBOG_00064 and HABNMBOG_00066 and HABNMBOG_00067 and HABNMBOG_00450 and HABNMBOG_00451).
- ATP [cytosol] + Cys Gly [periplasm] + H2O [cytosol] -> ADP [cytosol] + Cys Gly [cytosol] + H+ [cytosol] + Phosphate [cytosol]. L-Cysteinylglycine (Cys-Gly) transport via ABC system (periplasm), encoded by HABNMBOG_02359.
- CO2 [periplasm] <-> CO2 [cytosol]. CO2 transporter via diffusion (periplasm), spontaneous (no gene).
- ATP [cytosol] + L-Carnitine [periplasm] + H2O [cytosol] -> ADP [cytosol] + L-Carnitine [cytosol] + H+ [cytosol] + Phosphate [cytosol]. L-carnitine transport via ABC system (periplasm), encoded by HABNMBOG_01683.
- D-Alanine [periplasm] + H+ [periplasm] -> D-Alanine [cytosol] + H+ [cytosol]. D-alanine transport in via proton symport (periplasm), encoded by HABNMBOG_02133.
- H+ [periplasm] + D-Serine [periplasm] -> H+ [cytosol] + D-Serine [cytosol]. D-serine transport in via proton symport (periplasm), encoded by HABNMBOG_02133.
- FAD [cytosol] -> FAD [periplasm]. FAD transporter, periplasm, encoded by HABNMBOG_01018.
- ATP [cytosol] + Ferribactin Pputida KT2440 specific [cytosol] + H2O [cytosol] -> ADP [cytosol] + Ferribactin Pputida KT2440 specific [periplasm] + H+ [cytosol] + Phosphate [cytosol]. Ferribactin  ABC system  cytoplasm to periplasm, no gene assigned.
- Iron (Fe3+) [periplasm] + GTP [cytosol] + H2O [cytosol] -> Iron (Fe3+) [cytosol] + GDP [cytosol] + H+ [cytosol] + Phosphate [cytosol]. Iron (III) transport via ABC system (GTP) (periplasm), encoded by HABNMBOG_00126.
- ATP [cytosol] + Enterochelin [cytosol] + H2O [cytosol] -> ADP [cytosol] + Enterochelin [periplasm] + H+ [cytosol] + Phosphate [cytosol]. Enterochelin transport2 via ABC system periplasm, encoded by HABNMBOG_01272 or HABNMBOG_01791.
- FMN C17H19N4O9P [cytosol] -> FMN C17H19N4O9P [periplasm]. FMN transporter, periplasm, encoded by HABNMBOG_01018.
- ATP [cytosol] + Sn-Glycero-3-phosphocholine [periplasm] + H2O [cytosol] -> ADP [cytosol] + Sn-Glycero-3-phosphocholine [cytosol] + H+ [cytosol] + Phosphate [cytosol]. Sn-glycerol-3-phosphocholine transport via ABC system (periplasm), no gene assigned.
- ATP [cytosol] + Sn-Glycero-3-phosphoethanolamine [periplasm] + H2O [cytosol] -> ADP [cytosol] + Sn-Glycero-3-phosphoethanolamine [cytosol] + H+ [cytosol] + Phosphate [cytosol]. Sn-glycerol-3-phosphoethanolamine transport via ABC system (periplasm), no gene assigned.
- ATP [cytosol] + Glycerophosphoglycerol [periplasm] + H2O [cytosol] -> ADP [cytosol] + Glycerophosphoglycerol [cytosol] + H+ [cytosol] + Phosphate [cytosol]. Sn-glycerol-3-phosphoglycerol transport via ABC system (periplasm), no gene assigned.
- ATP [cytosol] + Sn-Glycero-3-phospho-1-inositol [periplasm] + H2O [cytosol] -> ADP [cytosol] + Sn-Glycero-3-phospho-1-inositol [cytosol] + H+ [cytosol] + Phosphate [cytosol]. Sn-glycerol-3-phosphoethanolamine transport via ABC system (periplasm), no gene assigned.
- ATP [cytosol] + Glycerophosphoserine [periplasm] + H2O [cytosol] -> ADP [cytosol] + Glycerophosphoserine [cytosol] + H+ [cytosol] + Phosphate [cytosol]. Sn-glycerol-3-phosphoserine transport via ABC system (periplasm), no gene assigned.
- D-Galacturonate [periplasm] + H+ [periplasm] -> D-Galacturonate [cytosol] + H+ [cytosol]. D-galacturonate transport via proton symport, reversible (periplasm), encoded by HABNMBOG_01644.
- D-Glucuronate [periplasm] + H+ [periplasm] -> D-Glucuronate [cytosol] + H+ [cytosol]. D-glucuronate transport via proton symport, reversible (periplasm), encoded by HABNMBOG_01644.
- ATP [cytosol] + L-Glutamine [periplasm] + H2O [cytosol] -> ADP [cytosol] + L-Glutamine [cytosol] + H+ [cytosol] + Phosphate [cytosol]. L-glutamine transport via ABC system (periplasm) (EC 3.6.3.21), encoded by HABNMBOG_00234.
- ATP [cytosol] + L-Glutamate [periplasm] + H2O [cytosol] -> ADP [cytosol] + L-Glutamate [cytosol] + H+ [cytosol] + Phosphate [cytosol]. L-glutamate transport via ABC system (periplasm) (EC 3.6.3.21), encoded by HABNMBOG_02101 or HABNMBOG_02569.
- Glycine [periplasm] + H+ [periplasm] -> Glycine [cytosol] + H+ [cytosol]. Glycine transport in via proton symport (periplasm), encoded by HABNMBOG_02133.
- H2O [periplasm] <-> H2O [cytosol]. H2O transport via diffusion (periplasm), spontaneous (no gene).
- Mercury charged 2 [periplasm] -> Mercury charged 2 [cytosol]. Mercury  Hg2  transport via diffusion  periplasm to cytoplasm, no gene assigned.
- ATP [cytosol] + H2O [cytosol] + L-Histidine [periplasm] -> ADP [cytosol] + H+ [cytosol] + L-Histidine [cytosol] + Phosphate [cytosol]. L-histidine transport via ABC system (periplasm) (EC 3.6.3.21), encoded by HABNMBOG_00497.
- H+ [periplasm] + L-Histidine [periplasm] -> H+ [cytosol] + L-Histidine [cytosol]. L-histidine reversible transport via proton symport (periplasm), encoded by HABNMBOG_02377.
- H+ [periplasm] + Lactose [cytosol] -> H+ [cytosol] + Lactose [periplasm]. Lactose transport via proton aniport (periplasm), encoded by HABNMBOG_00145.
- L-Cysteate [periplasm] + ATP [cytosol] + H2O [cytosol] -> L-Cysteate [cytosol] + ADP [cytosol] + H+ [cytosol] + Phosphate [cytosol]. L-cysteate transport via ABC system (periplasm), encoded by HABNMBOG_00863.
- ATP [cytosol] + H2O [cytosol] + L-Lysine [periplasm] -> ADP [cytosol] + H+ [cytosol] + L-Lysine [cytosol] + Phosphate [cytosol]. L-lysine transport via ABC system (periplasm) (EC 3.6.3.21), encoded by HABNMBOG_00497.
- H+ [periplasm] + Melibiose [cytosol] -> H+ [cytosol] + Melibiose [periplasm]. Melibiose transport in via antiport (periplasm), encoded by HABNMBOG_00145.
- ATP [cytosol] + H2O [cytosol] + D-Methionine [periplasm] -> ADP [cytosol] + H+ [cytosol] + D-Methionine [cytosol] + Phosphate [cytosol]. D-methionine transport via ABC system (periplasm), encoded by HABNMBOG_01690.
- ATP [cytosol] + H2O [cytosol] + Methanesulfonate [periplasm] -> ADP [cytosol] + H+ [cytosol] + Methanesulfonate [cytosol] + Phosphate [cytosol]. Methanesulfonate transport via ABC system (periplasm), encoded by HABNMBOG_00863.
- NMN [periplasm] -> NMN [cytosol]. NMN permease (periplasm), encoded by HABNMBOG_02323.
- ATP [cytosol] + H2O [cytosol] + Nitrate [periplasm] -> ADP [cytosol] + H+ [cytosol] + Nitrate [cytosol] + Phosphate [cytosol]. Nitrate transport via ABC system (periplasm) (EC 3.6.3.26), encoded by HABNMBOG_00863 or (HABNMBOG_00862 and HABNMBOG_00863).
- ATP [cytosol] + H2O [cytosol] + Ornithine [periplasm] -> ADP [cytosol] + H+ [cytosol] + Ornithine [cytosol] + Phosphate [cytosol]. Ornithine transport via ABC system (periplasm) (EC 3.6.3.21), encoded by HABNMBOG_00497.
- ATP [cytosol] + H2O [cytosol] + 1,2-didodecanoyl-sn-glycerol 3-phosphate [cytosol] -> ADP [cytosol] + H+ [cytosol] + 1,2-didodecanoyl-sn-glycerol 3-phosphate [periplasm] + Phosphate [cytosol]. Phosphatidate transport via ABC system (n-C12:0, periplasm), encoded by HABNMBOG_00225.
- ATP [cytosol] + H2O [cytosol] + 1,2-ditetradecanoyl-sn-glycerol 3-phosphate [cytosol] -> ADP [cytosol] + H+ [cytosol] + 1,2-ditetradecanoyl-sn-glycerol 3-phosphate [periplasm] + Phosphate [cytosol]. Phosphatidate transport via ABC system (n-C14:0, periplasm), encoded by HABNMBOG_00225.
- ATP [cytosol] + H2O [cytosol] + 1,2-ditetradec-7-enoyl-sn-glycerol 3-phosphate [cytosol] -> ADP [cytosol] + H+ [cytosol] + 1,2-ditetradec-7-enoyl-sn-glycerol 3-phosphate [periplasm] + Phosphate [cytosol]. Phosphatidate transport via ABC system (n-C14:1, periplasm), encoded by HABNMBOG_00225.
- ATP [cytosol] + H2O [cytosol] + 1,2-dihexadecanoyl-sn-glycerol 3-phosphate [cytosol] -> ADP [cytosol] + H+ [cytosol] + 1,2-dihexadecanoyl-sn-glycerol 3-phosphate [periplasm] + Phosphate [cytosol]. Phosphatidate transport via ABC system (n-C16:0, periplasm), encoded by HABNMBOG_00225.
- ATP [cytosol] + H2O [cytosol] + 1,2-dihexadec-9-enoyl-sn-glycerol 3-phosphate [cytosol] -> ADP [cytosol] + H+ [cytosol] + 1,2-dihexadec-9-enoyl-sn-glycerol 3-phosphate [periplasm] + Phosphate [cytosol]. Phosphatidate transport via ABC system (n-C16:1, periplasm), encoded by HABNMBOG_00225.
- ATP [cytosol] + H2O [cytosol] + 1,2-dioctadecanoyl-sn-glycerol 3-phosphate [cytosol] -> ADP [cytosol] + H+ [cytosol] + 1,2-dioctadecanoyl-sn-glycerol 3-phosphate [periplasm] + Phosphate [cytosol]. Phosphatidate transport via ABC system (n-C18:0, periplasm), encoded by HABNMBOG_00225.
- ATP [cytosol] + H2O [cytosol] + 1,2-dioctadec-11-enoyl-sn-glycerol 3-phosphate [cytosol] -> ADP [cytosol] + H+ [cytosol] + 1,2-dioctadec-11-enoyl-sn-glycerol 3-phosphate [periplasm] + Phosphate [cytosol]. Phosphatidate transport via ABC system (n-C18:1, periplasm), encoded by HABNMBOG_00225.
- ATP [cytosol] + H2O [cytosol] + Phosphatidylethanolamine (didodecanoyl, n-C12:0) [cytosol] -> ADP [cytosol] + H+ [cytosol] + Phosphatidylethanolamine (didodecanoyl, n-C12:0) [periplasm] + Phosphate [cytosol]. Phosphatidylethanolamine transport via ABC system (n-C12:0, periplasm), encoded by HABNMBOG_00225.
- ATP [cytosol] + H2O [cytosol] + Phosphatidylethanolamine (ditetradec-7-enoyl, n-C14:1) [cytosol] -> ADP [cytosol] + H+ [cytosol] + Phosphatidylethanolamine (ditetradec-7-enoyl, n-C14:1) [periplasm] + Phosphate [cytosol]. Phosphatidylethanolamine transport via ABC system (n-C14:1, periplasm), encoded by HABNMBOG_00225.
- ATP [cytosol] + H2O [cytosol] + Phosphatidylethanolamine (dihexadec-9enoyl, n-C16:1) [cytosol] -> ADP [cytosol] + H+ [cytosol] + Phosphatidylethanolamine (dihexadec-9enoyl, n-C16:1) [periplasm] + Phosphate [cytosol]. Phosphatidylethanolamine transport via ABC system (n-C16:1, periplasm), encoded by HABNMBOG_00225.
- ATP [cytosol] + H2O [cytosol] + Phosphatidylglycerol (didodecanoyl, n-C12:0) [cytosol] -> ADP [cytosol] + H+ [cytosol] + Phosphatidylglycerol (didodecanoyl, n-C12:0) [periplasm] + Phosphate [cytosol]. Phosphatidylglycerol transport via ABC system (n-C12:0, periplasm), encoded by HABNMBOG_00225.
- ATP [cytosol] + H2O [cytosol] + Phosphatidylglycerol (ditetradecanoyl, n-C14:0) [cytosol] -> ADP [cytosol] + H+ [cytosol] + Phosphatidylglycerol (ditetradecanoyl, n-C14:0) [periplasm] + Phosphate [cytosol]. Phosphatidylglycerol transport via ABC system (n-C14:0, periplasm), encoded by HABNMBOG_00225.
- ATP [cytosol] + H2O [cytosol] + Phosphatidylglycerol (ditetradec-7-enoyl, n-C14:1) [cytosol] -> ADP [cytosol] + H+ [cytosol] + Phosphatidylglycerol (ditetradec-7-enoyl, n-C14:1) [periplasm] + Phosphate [cytosol]. Phosphatidylglycerol transport via ABC system (n-C14:1, periplasm), encoded by HABNMBOG_00225.
- ATP [cytosol] + H2O [cytosol] + Phosphatidylglycerol (dihexadecanoyl, n-C16:0) [cytosol] -> ADP [cytosol] + H+ [cytosol] + Phosphatidylglycerol (dihexadecanoyl, n-C16:0) [periplasm] + Phosphate [cytosol]. Phosphatidylglycerol transport via ABC system (n-C16:0, periplasm), encoded by HABNMBOG_00225.
- ATP [cytosol] + H2O [cytosol] + Phosphatidylglycerol (dihexadec-9-enoyl, n-C16:1) [cytosol] -> ADP [cytosol] + H+ [cytosol] + Phosphatidylglycerol (dihexadec-9-enoyl, n-C16:1) [periplasm] + Phosphate [cytosol]. Phosphatidylglycerol transport via ABC system (n-C16:1, periplasm), encoded by HABNMBOG_00225.
- ATP [cytosol] + H2O [cytosol] + Phosphatidylglycerol (dioctadecanoyl, n-C18:0) [cytosol] -> ADP [cytosol] + H+ [cytosol] + Phosphatidylglycerol (dioctadecanoyl, n-C18:0) [periplasm] + Phosphate [cytosol]. Phosphatidylglycerol transport via ABC system (n-C18:0, periplasm), encoded by HABNMBOG_00225.
- ATP [cytosol] + H2O [cytosol] + Phosphatidylglycerol (dioctadec-11-enoyl, n-C18:1) [cytosol] -> ADP [cytosol] + H+ [cytosol] + Phosphatidylglycerol (dioctadec-11-enoyl, n-C18:1) [periplasm] + Phosphate [cytosol]. Phosphatidylglycerol transport via ABC system (n-C18:1, periplasm), encoded by HABNMBOG_00225.
- Propanal [cytosol] <-> Propanal [periplasm]. Propanal transport via channel (periplasm), no gene assigned.
- ATP [cytosol] + H2O [cytosol] + L-Proline [periplasm] -> ADP [cytosol] + H+ [cytosol] + Phosphate [cytosol] + L-Proline [cytosol]. L-proline transport via ABC system (periplasm), encoded by HABNMBOG_01683.
- H+ [periplasm] + L-Proline [periplasm] -> H+ [cytosol] + L-Proline [cytosol]. L-proline reversible transport via proton symport (periplasm), encoded by HABNMBOG_01519.
- ATP [cytosol] + H2O [cytosol] + Putrescine [periplasm] -> ADP [cytosol] + H+ [cytosol] + Phosphate [cytosol] + Putrescine [cytosol]. Putrescine transport via ABC system (periplasm) (EC 3.6.3.31), encoded by HABNMBOG_02543.
- P-methyltoluene [periplasm] -> P-methyltoluene [cytosol]. P methyltoluene passive diffusion, no gene assigned.
- ATP [cytosol] + H2O [cytosol] + D-Ribose [periplasm] -> ADP [cytosol] + H+ [cytosol] + Phosphate [cytosol] + D-Ribose [cytosol]. D-ribose transport via ABC system (periplasm) (EC 3.6.3.17), encoded by HABNMBOG_01332 or HABNMBOG_01333 or HABNMBOG_01426 or (HABNMBOG_00923 and HABNMBOG_01332).
- ATP [cytosol] + H2O [cytosol] + Salmochelin-S4 [cytosol] -> ADP [cytosol] + H+ [cytosol] + Phosphate [cytosol] + Salmochelin-S4 [periplasm]. Salmochelin S4 transport via ABC system periplasm, encoded by HABNMBOG_01272 or HABNMBOG_01791.
- Salmochelin-SX [periplasm] <-> Salmochelin-SX [cytosol]. Salmochelin SX facilitated transport periplasm, no gene assigned.
- ATP [cytosol] + H2O [cytosol] + Taurine [periplasm] -> ADP [cytosol] + H+ [cytosol] + Phosphate [cytosol] + Taurine [cytosol]. Taurine transport via ABC system (periplasm) (EC 3.6.3.36), encoded by HABNMBOG_00863.
- 2 4 6 Trinitrotoluene [periplasm] -> 2 4 6 Trinitrotoluene [cytosol]. Trinitrotoluene transport via diffusion  periplasm to cytosol  irreversible, no gene assigned.
- H+ [periplasm] + Toluene [periplasm] -> H+ [cytosol] + Toluene [cytosol]. Toluene transport in via proton symport, no gene assigned.
- H+ [periplasm] + L-Tryptophan [periplasm] -> H+ [cytosol] + L-Tryptophan [cytosol]. L-tryptophan reversible transport via proton symport (periplasm), encoded by HABNMBOG_02377.
- H+ [periplasm] + Tetracycline [periplasm] -> H+ [cytosol] + Tetracycline [cytosol]. Tetracycline transport, no gene assigned.
- L-Alanine [periplasm] + H+ [periplasm] -> L-Alanine [cytosol] + H+ [cytosol]. L-alanine transport in via proton symport (periplasm), encoded by HABNMBOG_02133.
- L-Alanine [cytosol] -> L-Alanine [periplasm]. L-alanine export via facilited diffusion, no gene assigned.
- L-Arginine [periplasm] + ATP [cytosol] + H2O [cytosol] -> ADP [cytosol] + L-Arginine [cytosol] + H+ [cytosol] + Phosphate [cytosol]. L-arginine transport via ABC system (periplasm) (EC 3.6.3.21), encoded by HABNMBOG_00497.
- L-Arginine [cytosol] + H+ [periplasm] -> L-Arginine [periplasm] + H+ [cytosol]. L-arginine transport out via proton antiport (cytoplasm to periplasm), no gene assigned.
- Cadmium [cytosol] + H+ [periplasm] + Potassium [periplasm] -> Cadmium [periplasm] + H+ [cytosol] + Potassium [cytosol]. Cadmium (Cd+2) transport out via proton antiport (periplasm), encoded by HABNMBOG_00173.
- Potassium [cytosol] + Ammonium [periplasm] -> Potassium [periplasm] + Ammonium [cytosol]. Ammonium transport out via K+ antiport (periplasm), no gene assigned.
- Co2+ [cytosol] + H+ [periplasm] + Potassium [periplasm] -> Co2+ [periplasm] + H+ [cytosol] + Potassium [cytosol]. Cobalt transport out via proton antiporter (periplasm), encoded by HABNMBOG_00173.
- Fe2+ [cytosol] + H+ [periplasm] + Potassium [periplasm] -> Fe2+ [periplasm] + H+ [cytosol] + Potassium [cytosol]. Iron(II) transport out via antiport (periplasm), encoded by HABNMBOG_00173.
- Fe2+ [periplasm] + GTP [cytosol] + H2O [cytosol] -> Fe2+ [cytosol] + GDP [cytosol] + H+ [cytosol] + Phosphate [cytosol]. Iron (II) transport via ABC system (GTP) (periplasm), encoded by HABNMBOG_00126.
- H+ [periplasm] + Potassium [periplasm] + Nickel [cytosol] -> H+ [cytosol] + Potassium [cytosol] + Nickel [periplasm]. Nickel transport out via antiport (periplasm), encoded by HABNMBOG_00173.
- H+ [periplasm] + Potassium [periplasm] + Zinc [cytosol] -> H+ [cytosol] + Potassium [cytosol] + Zinc [periplasm]. Zinc transport out via antiport (periplasm), encoded by HABNMBOG_00173.
- ATP [cytosol] + Choline [periplasm] + H2O [cytosol] -> ADP [cytosol] + Choline [cytosol] + H+ [cytosol] + Phosphate [cytosol]. Choline transport via ABC system (periplasm), encoded by HABNMBOG_01683.
- Choline [cytosol] + H+ [periplasm] -> Choline [periplasm] + H+ [cytosol]. Choline transport via proton antiport (periplasm), encoded by HABNMBOG_00644.
- ATP [cytosol] + L-Cysteine [cytosol] + H2O [cytosol] -> ADP [cytosol] + L-Cysteine [periplasm] + H+ [cytosol] + Phosphate [cytosol]. L-cysteine export via ABC system (cytoplasm to periplasm) (EC 3.6.3.21), encoded by HABNMBOG_02095.
- ATP [cytosol] + L-Cysteine [periplasm] + H2O [cytosol] -> ADP [cytosol] + L-Cysteine [cytosol] + H+ [cytosol] + Phosphate [cytosol]. L-cysteine uptake via ABC system (periplasm) (EC 3.6.3.21), encoded by HABNMBOG_01655 or (HABNMBOG_01655 and HABNMBOG_01656).
- D Arabinose [periplasm] + ATP [cytosol] + H2O [cytosol] -> ADP [cytosol] + D Arabinose [cytosol] + H+ [cytosol] + Phosphate [cytosol]. D-arabinose transport via ABC system (periplasm), no gene assigned.
- D Arabinose [cytosol] + H+ [periplasm] -> D Arabinose [periplasm] + H+ [cytosol]. D-arabinose transport via proton antiport (periplasm), encoded by HABNMBOG_00145.
- ATP [cytosol] + Glycine betaine [periplasm] + H2O [cytosol] -> ADP [cytosol] + Glycine betaine [cytosol] + H+ [cytosol] + Phosphate [cytosol]. Glycine betaine transport via ABC system (periplasm), encoded by HABNMBOG_01683.
- Glycine betaine [cytosol] + H+ [periplasm] -> Glycine betaine [periplasm] + H+ [cytosol]. Glycine betaine transport via proton antiport (periplasm), encoded by HABNMBOG_00644.
- ATP [cytosol] + Reduced glutathione [cytosol] + H2O [cytosol] -> ADP [cytosol] + Reduced glutathione [periplasm] + H+ [cytosol] + Phosphate [cytosol]. Glutathione export via ABC system (cytoplasm to periplasm), encoded by HABNMBOG_01271 or HABNMBOG_02095.
- ATP [cytosol] + Reduced glutathione [periplasm] + H2O [cytosol] -> ADP [cytosol] + Reduced glutathione [cytosol] + H+ [cytosol] + Phosphate [cytosol]. Reduced glutathione via ABC system (periplasm), encoded by HABNMBOG_02359.
- ATP [cytosol] + H2O [cytosol] + L-Methionine [periplasm] -> ADP [cytosol] + H+ [cytosol] + L-Methionine [cytosol] + Phosphate [cytosol]. L-methionine transport via ABC system (periplasm), encoded by HABNMBOG_01690.
- H+ [periplasm] + L-Methionine [cytosol] -> H+ [cytosol] + L-Methionine [periplasm]. L-methionine tranport out via proton antiport (periplasm), no gene assigned.
- H+ [periplasm] + L-Phenylalanine [periplasm] -> H+ [cytosol] + L-Phenylalanine [cytosol]. L-phenylalanine reversible transport via proton symport (periplasm), encoded by HABNMBOG_02377.
- L-Phenylalanine [cytosol] -> L-Phenylalanine [periplasm]. L-phenylalanine transport out (periplasm), no gene assigned.
- ATP [cytosol] + H2O [cytosol] + Spermidine [periplasm] -> ADP [cytosol] + H+ [cytosol] + Phosphate [cytosol] + Spermidine [cytosol]. Spermidine transport via ABC system (periplasm) (EC 3.6.3.31), encoded by HABNMBOG_02543.
- H+ [periplasm] + Spermidine [cytosol] -> H+ [cytosol] + Spermidine [periplasm]. Spermidine transport out via proton antiport (periplasm), encoded by HABNMBOG_00423.
- H+ [periplasm] + L-Tyrosine [periplasm] -> H+ [cytosol] + L-Tyrosine [cytosol]. L-tyrosine reversible transport via proton symport (periplasm), encoded by HABNMBOG_02377.
- L-Tyrosine [cytosol] -> L-Tyrosine [periplasm]. L-tyrosine transport out (periplasm), no gene assigned.
- H+ [periplasm] + L-Valine [periplasm] -> H+ [cytosol] + L-Valine [cytosol]. L-valine reversible transport via proton symport (periplasm), encoded by HABNMBOG_00953.
- H+ [periplasm] + L-Valine [cytosol] -> H+ [cytosol] + L-Valine [periplasm]. L-valine transport out via proton antiport (periplasm), encoded by HABNMBOG_00953.